Path2Models BMID000000141073: Pentose phosphate pathway
Organism: Mycobacterium gilvum (strain PYR-GCK)
22 reactions and 45 genes.
The model assigns no subsystems; reactions are grouped by the KEGG pathway of their KEGG reaction, so a group may be only a fragment of its pathway. Arrows are two-way because the pipeline did not curate directions.

1. D-fructose-1,6-bisphosphate D-glyceraldehyde-3-phosphate-lyase (glycerone-phosphate-forming), EC 4.1.2.13
   D-fructofuranose 1,6-bisphosphate(4-) <=> D-glyceraldehyde 3-phosphate + glycerone phosphate  (intracellular)
   Genes: Mflv_0234 or Mflv_3550 or MetaCyc_GHK8_234_MONOMER or MetaCyc_GHK8_3590_MONOMER

2. 2-deoxy-D-ribose-5-phosphate acetaldehyde-lyase (D-glyceraldehyde-3-phosphate-forming), EC 4.1.2.4
   D-glyceraldehyde 3-phosphate + acetaldehyde <=> 2-deoxy-D-ribofuranose 5-phosphate(2-)  (intracellular)
   Genes: Mflv_0097 or MetaCyc_GHK8_97_MONOMER

3. R02750, EC 2.7.1.15
   H(+) + 2-deoxy-D-ribofuranose 5-phosphate(2-) + ADP <=> ATP + Deoxyribose  (intracellular)
   Genes: Mflv_2643

4. 2-deoxy-D-ribose 1-phosphate 1,5-phosphomutase, EC 5.4.2.7
   2-deoxy-alpha-D-ribose 1-phosphate(2-) <=> 2-deoxy-D-ribofuranose 5-phosphate(2-)  (intracellular)
   Genes: MetaCyc_GHK8_4882_MONOMER

5. Sedoheptulose-7-phosphate:D-glyceraldehyde-3-phosphate glycolaldehyde transferase, EC 2.2.1.1
   sedoheptulose 7-phosphate(2-) + D-glyceraldehyde 3-phosphate <=> D-xylulose 5-phosphate(2-) + D-ribose 5-phosphate  (intracellular)
   Genes: Mflv_3692 or MetaCyc_GHK8_3734_MONOMER

6. ATP:D-ribose-5-phosphate diphosphotransferase, EC 2.7.6.1
   H(+) + AMP + 5-phosphoribosyl diphosphate <=> ATP + D-ribose 5-phosphate  (intracellular)
   Genes: Mflv_1943 or MetaCyc_GHK8_1962_MONOMER

7. ATP:D-ribose 5-phosphotransferase, EC 2.7.1.15
   H(+) + ADP + D-ribose 5-phosphate <=> ATP + beta-D-ribose  (intracellular)
   Genes: Mflv_2643

8. D-ribose-5-phosphate aldose-ketose-isomerase, EC 5.3.1.20, 5.3.1.6
   D-ribulose 5-phosphate(2-) <=> D-ribose 5-phosphate  (intracellular)
   Genes: Mflv_2581 or MetaCyc_GHK8_2610_MONOMER

9. D-Ribose 1,5-phosphomutase, EC 5.4.2.2, 5.4.2.7
   alpha-D-ribose 1-phosphate(2-) <=> D-ribose 5-phosphate  (intracellular)
   Genes: Mflv_4406

10. D-Ribulose-5-phosphate 3-epimerase, EC 5.1.3.1
   D-xylulose 5-phosphate(2-) <=> D-ribulose 5-phosphate(2-)  (intracellular)
   Genes: Mflv_3728 or MetaCyc_GHK8_3770_MONOMER

11. 6-phospho-D-gluconate:NADP+ 2-oxidoreductase (decarboxylating), EC 1.1.1.-, 1.1.1.44
   CO(2) + D-ribulose 5-phosphate(2-) + NADPH <=> 6-phosphonatooxy-D-gluconate + NADP(+)  (intracellular)
   Genes: Mflv_0825 or Mflv_3359 or MetaCyc_GHK8_3395_MONOMER or MetaCyc_GHK8_829_MONOMER or MetaCyc_GHK8_1615_MONOMER or MetaCyc_GHK8_1930_MONOMER or MetaCyc_GHK8_2506_MONOMER or MetaCyc_GHK8_2507_MONOMER

12. 6-Phospho-D-glucono-1,5-lactone lactonohydrolase, EC 3.1.1.31
   H2O + 6-O-phosphono-D-glucono-1,5-lactone <=> H(+) + 6-phosphonatooxy-D-gluconate  (intracellular)
   Genes: Mflv_3696 or MetaCyc_GHK8_3738_MONOMER

13. ATP:D-Gluconate 6-phosphotransferase, EC 2.7.1.12
   H(+) + 6-phosphonatooxy-D-gluconate + ADP <=> ATP + D-gluconate  (intracellular)
   Genes: Mflv_0502 or MetaCyc_GHK8_503_MONOMER

14. D-glucose-6-phosphate:NADP+ 1-oxidoreductase, EC 1.1.1.49
   H(+) + 6-O-phosphono-D-glucono-1,5-lactone + NADPH <=> NADP(+) + beta-D-glucose 6-phosphate(2-)  (intracellular)
   Genes: Mflv_0266 or Mflv_3694 or Mflv_4263 or MetaCyc_GHK8_266_MONOMER or MetaCyc_GHK8_3736_MONOMER or MetaCyc_GHK8_4311_MONOMER

15. alpha-D-Glucose 6-phosphate ketol-isomerase, EC 5.1.3.15, 5.3.1.9
   alpha-D-glucose 6-phosphate(2-) <=> beta-D-glucose 6-phosphate(2-)  (intracellular)
   Genes: Mflv_1857

16. D-Fructose 6-phosphate:D-glyceraldehyde-3-phosphate glycolaldehyde transferase, EC 2.2.1.1
   D-xylulose 5-phosphate(2-) + D-erythrose 4-phosphate(2-) <=> D-glyceraldehyde 3-phosphate + beta-D-fructofuranose 6-phosphate(2-)  (intracellular)
   Genes: Mflv_3692 or MetaCyc_GHK8_3734_MONOMER

17. sedoheptulose-7-phosphate:D-glyceraldehyde-3-phosphate glyceronetransferase, EC 2.2.1.2
   D-erythrose 4-phosphate(2-) + beta-D-fructofuranose 6-phosphate(2-) <=> sedoheptulose 7-phosphate(2-) + D-glyceraldehyde 3-phosphate  (intracellular)
   Genes: Mflv_3693 or MetaCyc_GHK8_3735_MONOMER

18. D-Xylulose 5-phosphate D-glyceraldehyde-3-phosphate-lyase (adding phosphate; acetyl-phosphate-forming), EC 4.1.2.22, 4.1.2.9
   H2O + acetyl phosphate(2-) + D-glyceraldehyde 3-phosphate <=> D-xylulose 5-phosphate(2-) + phosphate  (intracellular)
   Genes: MetaCyc_GHK8_3377_MONOMER

19. ATP:D-fructose-6-phosphate 1-phosphotransferase, EC 2.7.1.11
   H(+) + D-fructofuranose 1,6-bisphosphate(4-) + ADP <=> ATP + beta-D-fructofuranose 6-phosphate(2-)  (intracellular)
   Genes: Mflv_4245 or Mflv_4987 or Mflv_2066 or MetaCyc_GHK8_4293_MONOMER

20. D-Fructose-1,6-bisphosphate 1-phosphohydrolase, EC 3.1.3.11
   H2O + D-fructofuranose 1,6-bisphosphate(4-) <=> beta-D-fructofuranose 6-phosphate(2-) + phosphate  (intracellular)
   Genes: Mflv_2066 or Mflv_4245 or Mflv_4987 or MetaCyc_GHK8_2087_MONOMER

21. alpha-D-Glucose 6-phosphate ketol-isomerase, EC 5.3.1.9
   beta-D-fructofuranose 6-phosphate(2-) <=> alpha-D-glucose 6-phosphate(2-)  (intracellular)
   Genes: Mflv_1857 or MetaCyc_GHK8_1875_MONOMER

22. ADP:D-fructose-6-phosphate 1-phosphotransferase, EC 2.7.1.146
   H(+) + AMP + D-fructofuranose 1,6-bisphosphate(4-) <=> ADP + beta-D-fructofuranose 6-phosphate(2-)  (intracellular)
   Genes: Mflv_2066 or Mflv_4245 or Mflv_4987

Genes: Mflv_0234, Mflv_3550, MetaCyc_GHK8_234_MONOMER, MetaCyc_GHK8_3590_MONOMER, Mflv_4245, Mflv_4987, Mflv_2066, MetaCyc_GHK8_4293_MONOMER, MetaCyc_GHK8_2087_MONOMER, Mflv_1857, MetaCyc_GHK8_1875_MONOMER, Mflv_2643, Mflv_0097, MetaCyc_GHK8_97_MONOMER, Mflv_1943, MetaCyc_GHK8_1962_MONOMER, Mflv_3692, MetaCyc_GHK8_3734_MONOMER, Mflv_2581, MetaCyc_GHK8_2610_MONOMER, Mflv_3728, MetaCyc_GHK8_3770_MONOMER, Mflv_0825, Mflv_3359, MetaCyc_GHK8_3395_MONOMER, MetaCyc_GHK8_829_MONOMER, MetaCyc_GHK8_1615_MONOMER, MetaCyc_GHK8_1930_MONOMER, MetaCyc_GHK8_2506_MONOMER, MetaCyc_GHK8_2507_MONOMER, Mflv_3696, MetaCyc_GHK8_3738_MONOMER, Mflv_0266, Mflv_3694, Mflv_4263, MetaCyc_GHK8_266_MONOMER, MetaCyc_GHK8_3736_MONOMER, MetaCyc_GHK8_4311_MONOMER, Mflv_0502, MetaCyc_GHK8_503_MONOMER, Mflv_3693, MetaCyc_GHK8_3735_MONOMER, Mflv_4406, MetaCyc_GHK8_3377_MONOMER, MetaCyc_GHK8_4882_MONOMER